One subsystem of Path2Models BMID000000140246, a genome-scale metabolic model of Rhodopseudomonas palustris (strain BisA53): 7 reactions and 10 genes.
The model assigns no subsystems; reactions are grouped by the KEGG pathway of their KEGG reaction, so a group may be only a fragment of its pathway. Arrows are two-way because the pipeline did not curate directions.

reaction | equation | compartment | EC | gene rule | PMID
D-glyceraldehyde-3-phosphate aldose-ketose-isomerase | glycerone phosphate <=> D-glyceraldehyde 3-phosphate | intracellular | 5.3.1.1 | RPE_2593 or MetaCyc_GHR9_2617_MONOMER | -
1D-myo-Inositol 4-phosphate phosphohydrolase | H2O + 1D-myo-inositol 4-phosphate(2-) <=> myo-inositol + phosphate | intracellular | 3.1.3.25 | RPE_0706 or RPE_0878 or RPE_4719 | -
1D-myo-Inositol 3-phosphate phosphohydrolase | H2O + 1D-myo-inositol 3-phosphate(2-) <=> myo-inositol + phosphate | intracellular | 3.1.3.25 | RPE_0706 or RPE_0878 or RPE_4719 or MetaCyc_GHR9_893_MONOMER or MetaCyc_GHR9_4326_MONOMER | -
1D-myo-Inositol 1-phosphate phosphohydrolase | H2O + 1D-myo-inositol 1-phosphate(2-) <=> myo-inositol + phosphate | intracellular | 3.1.3.25 | RPE_0706 or RPE_0878 or RPE_4719 or MetaCyc_GHR9_893_MONOMER or MetaCyc_GHR9_4326_MONOMER or MetaCyc_GHR9_4769_MONOMER | -
1D-myo-inositol-3-phosphate lyase (isomerizing) | beta-D-glucose 6-phosphate(2-) <=> 1D-myo-inositol 3-phosphate(2-) | intracellular | 5.5.1.4 | - | -
3-Oxopropanoate:NAD+ oxidoreductase (decarboxylating, CoA-acetylating) | CoA + 3-oxopropanoate + NAD(+) <=> NADH(2-) + CO(2) + acetyl-CoA(4-) | intracellular | 1.2.1.-, 1.2.1.18, 1.2.1.27 | RPE_2382 or MetaCyc_GHR9_2403_MONOMER | -
3-Oxopropanoate:NADP+ oxidoreductase (decarboxylating, CoA-acetylating) | CO(2) + acetyl-CoA(4-) + NADPH <=> CoA + 3-oxopropanoate + NADP(+) | intracellular | 1.2.1.-, 1.2.1.18 | RPE_2382 | -

Genes: RPE_2593, MetaCyc_GHR9_2617_MONOMER, RPE_2382, MetaCyc_GHR9_2403_MONOMER, RPE_0706, RPE_0878, RPE_4719, MetaCyc_GHR9_893_MONOMER, MetaCyc_GHR9_4326_MONOMER, MetaCyc_GHR9_4769_MONOMER

Subsystem: Inositol phosphate metabolism